One subsystem of 28118.6 (emmamglass/Bacterial_Pathogens_GENRE_Database), a genome-scale metabolic model of Odoribacter splanchnicus: 22 reactions and 40 genes.
The model file names no subsystems; reactions are grouped by the subsystem or pathway that their identifiers have in BiGG, VMH, KEGG or MetaCyc, so a group may be only a fragment of its pathway.
The model names genes by KEGG entries, such as osp:Odosp_0032. These are probably homologs, not this organism's own genes.

- D-Glucose <=> beta-D-Glucose in the cytosol. Aldose 1-epimerase (EC 5.1.3.3), encoded by osp:Odosp_0032 or pdn:HMPREF9137_1999 or osp:Odosp_2084 or osp:Odosp_0235.
- ATP + beta-D-Glucose <=> ADP + H+ + beta-D-Glucose 6-phosphate in the cytosol. Glucokinase (EC 2.7.1.1, 2.7.1.2), encoded by osp:Odosp_2186 or osp:Odosp_0166 or osp:Odosp_0254 or myl:C3E77_01360.
- D-glucose-6-phosphate <=> beta-D-Glucose 6-phosphate in the cytosol. Glucose-6-Phosphate Isomerase (EC 5.1.3.15, 5.3.1.9), encoded by osp:Odosp_0660.
- beta-D-Glucose 6-phosphate <=> D-fructose-6-phosphate in the cytosol. Glucose-6-Phosphate Isomerase (EC 5.3.1.9), encoded by osp:Odosp_0660.
- 3-Phosphoglycerate <=> 2-Phospho-D-glycerate in the cytosol. 2-Phospho-D-glycerate 2,3-phosphomutase (EC 5.4.2.1, 5.4.2.11, 5.4.2.12), encoded by osp:Odosp_0705 or osp:Odosp_3352 or buy:D8S85_10815.
- 2-Phospho-D-glycerate <=> H2O + Phosphoenolpyruvate in the cytosol. 14-3-2-protein (EC 4.2.1.11), encoded by osp:Odosp_2302.
- ADP + Phosphoenolpyruvate + H+ <=> ATP + Pyruvate in the cytosol. ATP:pyruvate 2-O-phosphotransferase (EC 2.7.1.40), encoded by osp:Odosp_1799.
- Pyruvate + 2 Oxidizedferredoxin + CoA <=> 2 Reducedferredoxin + CO2 + Acetyl-CoA + H+ in the cytosol. pyruvate synthase (EC 1.2.7.-, 1.2.7.1), encoded by osp:Odosp_2298 or osp:Odosp_0176 or osp:Odosp_3200 or osp:Odosp_2299 or bon:A361_10110 or osp:Odosp_3201.
- ATP + CoA + Acetate <=> ADP + Phosphate + Acetyl-CoA in the cytosol. Acetate--Coa Ligase (Adp-Forming) (EC 6.2.1.13), encoded by pab:PAB0854.
- Pyruvate + TPP + H+ => CO2 + 2-Hydroxyethyl-ThPP in the cytosol. pyruvate dehydrogenase E1 component alpha subunit (EC 1.2.4.1, 2.2.1.6, 4.1.1.1), encoded by osp:Odosp_2907 or osp:Odosp_2906.
- ATP + Oxaloacetate <=> ADP + CO2 + Phosphoenolpyruvate in the cytosol. ATP:oxaloacetate carboxy-lyase (transphosphorylating) (EC 4.1.1.49), encoded by osp:Odosp_1900.
- ATP + ALPHA-D-GLUCOSE <=> ADP + H+ + 6-O-phosphonato-alpha-D-glucopyranose in the cytosol. ATP:alpha-D-glucose 6-phosphotransferase (EC 2.7.1.1, 2.7.1.2), encoded by osp:Odosp_2186 or osp:Odosp_0166 or osp:Odosp_0254 or myl:C3E77_01360.
- 6-O-phosphonato-alpha-D-glucopyranose <=> 6-O-phosphonato-beta-D-fructofuranose in the cytosol. RXN-6182 (EC 5.3.1.9), encoded by osp:Odosp_0660.
- ATP + 6-O-phosphonato-beta-D-fructofuranose <=> ADP + H+ + 1,6-di-O-phosphonato-beta-D-fructofuranose in the cytosol. 6-phosphofructokinase (EC 2.7.1.11), encoded by osp:Odosp_0362 or osp:Odosp_3249 or osp:Odosp_0661.
- 1,6-di-O-phosphonato-beta-D-fructofuranose <=> Glycerone-phosphate + Glyceraldehyde3-phosphate in the cytosol. 1,6-Diphosphofructose aldolase (EC 4.1.2.13), encoded by msd:MYSTI_03261 or osp:Odosp_2879 or osp:Odosp_0706.
- Glyceraldehyde3-phosphate <=> Glycerone-phosphate in the cytosol. Triosephosphate Isomerase (EC 5.3.1.1), encoded by peo:AS203_08950 or osp:Odosp_1121.
- NAD + Phosphate + Glyceraldehyde3-phosphate <=> NADH + 1,3-Bisphospho-D-glycerate + H+ in the cytosol. 3-phosphoglyceraldehyde dehydrogenase (EC 1.2.1.12, 1.2.1.59), encoded by osp:Odosp_0048 or osp:Odosp_0046.
- ATP + 3-Phosphoglycerate <=> ADP + 1,3-Bisphospho-D-glycerate in the cytosol. 3-PGK (EC 2.7.2.3), encoded by osp:Odosp_2831.
- H2O + 1,6-di-O-phosphonato-beta-D-fructofuranose <=> Phosphate + 6-O-phosphonato-beta-D-fructofuranose in the cytosol. D-fructose 1,6-diphosphatase (EC 3.1.3.11), encoded by osp:Odosp_2479.
- Glucose-1-phosphate <=> D-glucose-6-phosphate in the cytosol. Phosphoglucomutase (EC 5.4.2.2, 5.4.2.5), encoded by salx:SALLE_v1c03860 or osp:Odosp_1923.
- Dihydrolipoamide-E + NAD <=> Enzyme N6-(lipoyl)lysine + NADH + H+ in the cytosol. Enzyme N6-(Dihydrolipoyl)Lysine:Nad+ Oxidoreductase; Dihydrolipoyl Dehydrogenase (EC 1.8.1.4), encoded by osp:Odosp_2171.
- Ethanol + NAD <=> NADH + H+ + Acetaldehyde in the cytosol. ALCOHOL-DEHYDROG-RXN (EC 1.1.1.1, 1.1.1.71), encoded by bfr:BF1290.

Subsystem: Glycolysis / Gluconeogenesis